Glyoxylate and dicarboxylate metabolism in Staphylococcus aureus M0035
Subsystem of AGORA2 Staphylococcus aureus M0035, a genome-scale metabolic model of Staphylococcus aureus M0035, version 2.01. It holds 7 reactions and 9 genes.

reaction | equation | compartment | EC | gene rule | PMID
Formate Dehydrogenase | Formate + NAD+ => CO2 + NADH | cytosol | 1.2.1.2 | SWG_RS13215 or SWG_RS15985 or SWG_RS13075 | -
Glycoaldehyde:CO2 ligase | CO2 + glycolaldehyde => H+ + 3-hydroxypyruvate | cytosol | 4.1.1.40 | - | -
glu-L[c]:ferredoxin oxidoreductase (transaminating) | Oxidized ferredoxin + 2 L-glutamate <=> 2-Oxoglutarate + Reduced ferredoxin + L-glutamine | cytosol | 1.4.7.1 | SWG_RS13955 | -
Glyoxylate Oxidase | glyoxylate + H2O + NAD+ => 2 H+ + NADH + oxalate(2-) | cytosol | - | SWG_RS11410 or SWG_RS12305 | -
Glycolate dehydrogenase (NAD) | glyoxylate + H+ + NADH => glycolate + NAD+ | cytosol | 1.1.1.26 | (SWG_RS06080 or SWG_RS13190) and (SWG_RS13190 or SWG_RS06080) | -
Glycolate Dehydrogenase (NADP) | glyoxylate + H+ + NADPH => glycolate + NADP+ | cytosol | 1.1.1.79 | (SWG_RS06080 or SWG_RS13190) and (SWG_RS06080 or SWG_RS13190) | -
Phosphoglycolate Phosphatase | 2-phosphonatoglycolate(3-) + H2O => glycolate + phosphate | cytosol | 3.1.3.18 | SWG_RS13270 | -